Porphyrin and chlorophyll metabolism in Pseudoflavonifractor capillosus (metagenomic species pangenome msp_1584)
Subsystem of Gut microbiome atlas model msp_1584, a genome-scale metabolic model of Pseudoflavonifractor capillosus (metagenomic species pangenome msp_1584). It holds 30 reactions.
The model file names no subsystems; reactions are grouped by the subsystem or pathway that their identifiers have in BiGG, VMH, KEGG or MetaCyc, so a group may be only a fragment of its pathway.

1. 5-Aminolevulinate hydro-lyase(adding 5-aminolevulinate and, EC 4.2.1.24
   2 5-Aminolevulinate => 2 H2O + H+ + Porphobilinogen  (cytosol)

2. Porphobilinogen ammonia-lyase (polymerizing), EC 2.5.1.61, 4.3.1.8
   H2O + 4 Porphobilinogen => 4 NH3 + Hydroxymethylbilane  (cytosol)

3. Hydroxymethylbilane hydro-lyase(cyclizing), EC 4.2.1.75
   Hydroxymethylbilane <=> H2O + UroporphyrinogenIII  (cytosol)

4. S-Adenosyl-L-methionine:uroporphyrin-III C-methyltransferase, EC 2.1.1.107
   2 S-Adenosyl-L-methionine + UroporphyrinogenIII <=> 2 S-Adenosyl-homocysteine + 2 H+ + Precorrin 2  (cytosol)

5. S-Adenosyl-L-methionine:precorrin-4 C20-methyltransferase, EC 2.1.1.130
   S-Adenosyl-L-methionine + H+ + Precorrin 2 <=> S-Adenosyl-homocysteine + Precorrin 3A  (cytosol)

6. S-Adenosyl-L-methionine:1-precorrin-6Y C5,15-methyltransferase, EC 2.1.1.132
   2 S-Adenosyl-L-methionine + Precorrin 6B <=> CO2 + 2 S-Adenosyl-homocysteine + 2 H+ + Precorrin 8  (cytosol)

7. rxn07587, EC 2.1.1.195
   S-Adenosyl-homocysteine + H+ + Cobalt-precorrin 6 => S-Adenosyl-L-methionine + Cobalt-precorrin 5B  (cytosol)

8. coproporphyrinogen-III:S-adenosyl-L-methionine, EC 1.3.99.22
   2 S-Adenosyl-L-methionine + CoproporphyrinogenIII <=> 2 CO2 + 2 L-Methionine + ProtoporphyrinogenIX + 2 5'-Deoxyadenosine  (cytosol)

9. S-adenosyl-L-methionine:cobalt-factor-II C20-methyltransferase, EC 2.1.1.151
   S-Adenosyl-L-methionine + Cobalt-precorrin 2 <=> S-Adenosyl-homocysteine + Cobalt-factor III  (cytosol)

10. rxn07586, EC 3.7.1.12
   H+ + Acetaldehyde + Cobalt-precorrin 5B => H2O + Cobalt-precorrin 5  (cytosol)

11. Uroporphyrinogen-III carboxy-lyase, EC 4.1.1.37
   4 H+ + UroporphyrinogenIII <=> 4 CO2 + CoproporphyrinogenIII  (cytosol)

12. (S)-4-Amino-5-oxopentanoate 4,5-aminomutase, EC 5.4.3.8
   5-Aminolevulinate <=> L-Glutamate1-semialdehyde  (cytosol)

13. L-glutamate-semialdehyde: NADP+, EC 1.2.1.70
   NADPH + H+ + L-Glutamyl-tRNA-Glu <=> NADP + L-Glutamate1-semialdehyde + tRNA-Glu  (cytosol)

14. L-Glutamate:tRNA(Glu) ligase (AMP-forming), EC 6.1.1.17, 6.1.1.24
   ATP + L-Glutamate + H+ + tRNA-Glu => PPi + AMP + L-Glutamyl-tRNA-Glu  (cytosol)

15. S-Adenosyl-L-methionine:uroporphyrin-III C-methyltransferase, EC 4.99.1.4
   2 H+ + Siroheme => Sirohydrochlorin + Fe2+  (cytosol)

16. S-Adenosyl-L-methionine:uroporphyrin-III C-methyltransferase, EC 1.3.1.76, 2.1.1.107
   NADH + H+ + Sirohydrochlorin => NAD + Precorrin 2  (cytosol)

17. Nicotinate-nucleotide:dimethylbenzimidazole, EC 2.4.2.21
   Nicotinate ribonucleotide + Dimethylbenzimidazole <=> H+ + Niacin + alpha-Ribazole 5'-phosphate  (cytosol)

18. Uroporphyrinogen I carboxy-lyase, EC 4.1.1.37
   4 H+ + UroporphyrinogenI <=> 4 CO2 + CoproporphyrinogenI  (cytosol)

19. precorrin-6Y:NADP+ oxidoreductase, EC 1.3.1.54
   NADP + Precorrin 6B <=> NADPH + H+ + Precorrin 6A  (cytosol)

20. adenosylcobyric acid synthase (glutamine-hydrolysing), EC 6.3.5.10
   4 H2O + 4 ATP + 4 L-Glutamine + Adenosyl cobyrinate diamide <=> 4 ADP + 4 Phosphate + 4 L-Glutamate + 4 H+ + Adenosylcobyric acid  (cytosol)

21. adenosylcobyric acid:(R)-1-aminopropan-2-yl phosphate ligase, EC 6.3.1.10
   ATP + (R)-1-Aminopropan-2-yl phosphate + Adenosylcobyric acid <=> ADP + Phosphate + 2 H+ + Adenosyl cobinamide phosphate  (cytosol)

22. Adenosyl cobinamide kinase, EC 2.7.1.156
   ADP + H+ + Adenosyl cobinamide phosphate => ATP + Adenosyl cobinamide  (cytosol)

23. adenosylcobyric acid:(R)-1-aminopropan-2-ol ligase (ADP-forming), EC 6.3.1.10
   ADP + Phosphate + H+ + Adenosyl cobinamide => ATP + 1-Aminopropan-2-ol + Adenosylcobyric acid  (cytosol)

24. Adenosyl cobinamide phosphate guanyltransferase, EC 2.7.7.62
   GTP + H+ + Adenosyl cobinamide phosphate <=> PPi + Adenosylcobinamide-GDP  (cytosol)

25. rxn04413, EC 2.7.1.156
   GDP + H+ + Adenosyl cobinamide phosphate => GTP + Adenosyl cobinamide  (cytosol)

26. sirohydrochlorin cobalt-lyase, EC 4.99.1.3
   Cobalt-precorrin 2 => 2 H+ + Co2+ + Sirohydrochlorin  (cytosol)

27. precorrin-6A reductase, EC 1.3.1.54
   NADPH + H+ + Cobalt-precorrin 6 <=> NADP + Cobalt-precorrin 6B  (cytosol)

28. chlorophyllide-a:NADP+ oxidoreductase, EC 1.3.1.75
   NADP + Chlorophyllide => NADPH + H+ + Divinyl chlorophyllide a  (cytosol)

29. L-threonine-O-3-phosphate carboxy-lyase, EC 4.1.1.81
   H+ + L-Threonine phosphate => CO2 + (R)-1-Aminopropan-2-yl phosphate  (cytosol)

30. chlorophyllide-a:NADP+ oxidoreductase, EC 1.3.1.75
   NADP + Protochlorophyllide => NADPH + H+ + Divinylprotochlorophyllide  (cytosol)